One subsystem of bin1 (pavan-kumar-s/community_modelling), a genome-scale metabolic model of an organism or community that the file does not name: 13 reactions and 4 genes.

1. S-adenosyl-L-methionine:3-hexaprenyl-4,5-dihydroxylate O-methyltransferase, EC 2.1.1.114
   S-Adenosyl-L-methionine + 3-Hexaprenyl-4,5-dihydroxybenzoate <-> H+ + S-Adenosyl-homocysteine + 3-Hexaprenyl-4-hydroxy-5-methoxybenzoate  (cytosol)
   Genes: NODE_1_117934_117218

2. S-adenosyl-L-methionine:2-nonaprenyl-3-methyl-5-hydroxy-6-methoxy-1,4-benzoquinone 3-O-methyltransferase, EC 2.1.1.64
   S-Adenosyl-L-methionine + 3-Demethylubiquinone-9 <-> S-Adenosyl-homocysteine + Ubiquinone-9  (cytosol)
   Genes: NODE_1_117934_117218

3. 5-demethylubiquinone-8 methyltransferase, EC 2.1.1.64
   S-Adenosyl-L-methionine + 2-Octaprenyl-3-methyl-5-hydroxy-6-methoxy-1,4-benzoquinol <-> H+ + S-Adenosyl-homocysteine + Ubiquinol-8  (cytosol)
   Genes: NODE_1_117934_117218

4. 3-demethylubiquinone-9 3-o-methyltransferase, EC 2.1.1.64
   S-Adenosyl-L-methionine + 2-Octaprenyl-3-methyl-5-hydroxy-6-methoxy-1,4-benzoquinone <-> H+ + S-Adenosyl-homocysteine + Ubiquinone-8  (cytosol)
   Genes: NODE_1_117934_117218

5. S-adenosyl-L-methionine:2-hexaprenyl-3-methyl-5-hydroxy-6-methoxy-1,4-benzoquinone 3-O-methyltransferase, EC 2.1.1.114
   S-Adenosyl-L-methionine + 2-Hexaprenyl-3-methyl-5-hydroxy-6-methoxy-1,4-benzoquinone <-> S-Adenosyl-homocysteine + Ubiquinone-6  (cytosol)
   Genes: NODE_1_117934_117218

6. S-adenosyl-L-methionine:3-Polyprenyl-4,5-dihydroxylate5-O-methyltransferase, EC 2.1.1.114
   S-Adenosyl-L-methionine + 3-Polyprenyl-4,5-dihydroxybenzoate <-> H+ + S-Adenosyl-homocysteine + 3-Polyprenyl-4-hydroxy-5-methoxybenzoate  (cytosol)
   Genes: NODE_1_117934_117218

7. R08781, EC 2.1.1.64
   S-Adenosyl-L-methionine + 2-Polyprenyl-3-methyl-5-hydroxy-6-methoxy-1,4-benzoquinone <-> H+ + S-Adenosyl-homocysteine + Q  (cytosol)
   Genes: NODE_1_117934_117218

8. rxn03391, EC 2.1.1.201
   S-Adenosyl-L-methionine + 2-Hexaprenyl-6-methoxy-1,4-benzoquinone -> H+ + S-Adenosyl-homocysteine + 2-Hexaprenyl-3-methyl-6-methoxy-1,4-benzoquinone  (cytosol)
   Genes: NODE_32_71891_72643 or NODE_43_16214_15462

9. rxn03397_c0, EC 2.1.1.201
   S-Adenosyl-L-methionine + 2-Octaprenyl-6-methoxy-1,4-benzoquinone -> H+ + S-Adenosyl-homocysteine + 2-Octaprenyl-3-methyl-6-methoxy-1,4-benzoquinone  (cytosol)
   Genes: NODE_32_71891_72643 or NODE_43_16214_15462

10. rxn03894, EC 2.5.1.39
   4-Hydroxybenzoate + all-trans-Hexaprenyl diphosphate -> PPi + H+ + 3-Hexaprenyl-4-hydroxybenzoate  (cytosol)
   Genes: NODE_7_38579_39442

11. solanesyl-diphosphate:4-hydroxybenzoate nonaprenyltransferase, EC 2.5.1.39
   4-Hydroxybenzoate + Solanesyl diphosphate -> PPi + H+ + Nonaprenyl-4-hydroxybenzoate  (cytosol)
   Genes: NODE_7_38579_39442

12. 2-Octaprenyl-6-methoxy-benzoquinol methylase, EC 2.1.1.201
   S-Adenosyl-L-methionine + 2-Octaprenyl-6-methoxy-1,4-benzoquinol -> H+ + S-Adenosyl-homocysteine + 2-Octaprenyl3-methyl-6-methoxy- 1,4-benzoquinol  (cytosol)
   Genes: NODE_32_71891_72643 or NODE_43_16214_15462

13. R08774, EC 2.1.1.201
   S-Adenosyl-L-methionine + 2-Polyprenyl-6-methoxy-1,4-benzoquinone -> H+ + S-Adenosyl-homocysteine + 2-Polyprenyl-3-methyl-6-methoxy-1,4-benzoquinone  (cytosol)
   Genes: NODE_32_71891_72643 or NODE_43_16214_15462

Genes: NODE_1_117934_117218, NODE_32_71891_72643, NODE_43_16214_15462, NODE_7_38579_39442

Subsystem: ubiquinol-9 biosynthesis (eukaryotic)